AGORA2 Escherichia coli KTE59: Nucleotide sugar metabolism
Organism: Escherichia coli KTE59
6 reactions and 22 genes.

1. GTP:alpha-D-glucose-1-phosphate guanylyltransferase
   D-Glucose 1-phosphate + GTP + H+ => GDP-glucose + Diphosphate  (cytosol)
   Genes: WP_000030755.1 or WP_000011611.1 or A1SQ_RS16510 or A1SQ_RS06020

2. CDP-3,6-dideoxy-D-glucose 2-epimerase
   CDP-3,6-dideoxy-D-glucose <=> CDP-3,6-dideoxy-D-mannose  (cytosol)
   Genes: A1SQ_RS01235 or A1SQ_RS10830 or WP_000723250.1 or WP_000866674.1 or A1SQ_RS05995 or WP_000735124.1

3. ADP:glucose-1-phosphate adenylyltransferase
   ADP + D-Glucose 1-phosphate + H+ <=> ADP alpha-D-glucoside(2-) + phosphate  (cytosol)
   Genes: WP_001090357.1

4. Glucose-1-Phosphate Thymidylyltransferase, EC 2.7.7.24
   dTTP + D-Glucose 1-phosphate + H+ => dTDP-glucose(2-) + Diphosphate  (cytosol)
   Genes: WP_000857549.1 or A1SQ_RS10815 or A1SQ_RS19435 or A1SQ_RS11135 or A1SQ_RS01220
   MetaNetX MNXR69063

5. DTDPglucose 4, 6-Dehydratase, EC 4.2.1.46
   dTDP-glucose(2-) => dTDP-4-dehydro-6-deoxy-alpha-D-glucose(2-) + H2O  (cytosol)
   Genes: A1SQ_RS01225 or WP_000699418.1 or A1SQ_RS10805 or WP_001226621.1
   MetaNetX MNXR5009

6. ATP:D-ribose-5-phosphate 1-phosphotransferase
   ATP + alpha-D-Ribose 5-phosphate <=> ADP + H+ + D-Ribose 1,5-bisphosphate  (cytosol)
   Genes: A1SQ_RS14815 or WP_000068076.1